L-valine biosynthesis in an organism or community that the file does not name
Subsystem of L_lactis_NZ9000 (DriesClose/Validation-PaRMMoSaHN), a genome-scale metabolic model of an organism or community that the file does not name. It holds 21 reactions and 9 genes.

- 2-Oxoglutarate + L-Leucine <=> L-Glutamate + 4MOP in the cytosol. L-Leucine:2-oxoglutarate aminotransferase (EC 2.6.1.42), encoded by KDHFCO_06155.
- 2-Oxoglutarate + L-Valine <=> L-Glutamate + 3-Methyl-2-oxobutanoate in the cytosol. L-Valine:2-oxoglutarate aminotransferase (EC 2.6.1.42), encoded by KDHFCO_06155.
- 2-Oxoglutarate + L-Isoleucine <=> L-Glutamate + 3MOP in the cytosol. L-Isoleucine:2-oxoglutarate aminotransferase (EC 2.6.1.42), encoded by KDHFCO_06155.
- NADP + (2R)-2,3-dihydroxy-3-methylbutanoate <=> H+ + NADPH + (2S)-2-hydroxy-2-methyl-3-oxobutanoate in the cytosol. (R)-2,3-Dihydroxy-3-methylbutanoate:NADP+ oxidoreductase (isomerizing) (EC 1.1.1.86, 1.1.1.89), encoded by KDHFCO_06680.
- TPP + (2S)-2-hydroxy-2-methyl-3-oxobutanoate <=> Pyruvate + 2-Hydroxyethyl-ThPP in the cytosol. (S)-2-Acetolactate pyruvate-lyase (carboxylating) (EC 2.2.1.6, 4.1.3.18), encoded by KDHFCO_06685 and (KDHFCO_06690 or KDHFCO_06850 or KDHFCO_12040).
- H+ + 2 Pyruvate => CO2 + ALCTT in the cytosol. pyruvate:pyruvate acetaldehydetransferase (decarboxylating) (EC 2.2.1.6, 4.1.3.18), encoded by KDHFCO_06685 and (KDHFCO_06690 or KDHFCO_06850 or KDHFCO_12040).
- ALCTT + TPP <=> Pyruvate + 2-Hydroxyethyl-ThPP in the cytosol. 2-Acetolactate pyruvate-lyase (carboxylating) (EC 2.2.1.6, 4.1.3.18), encoded by KDHFCO_06685 and (KDHFCO_06690 or KDHFCO_06850 or KDHFCO_12040).
- H+ + Pyruvate + TPP => CO2 + 2-Hydroxyethyl-ThPP in the cytosol. pyruvate:thiamin diphosphate acetaldehydetransferase (decarboxylating) (EC 2.2.1.6, 4.1.3.18), encoded by KDHFCO_00395 and (KDHFCO_00400 or KDHFCO_06685) and (KDHFCO_06690 or KDHFCO_06850 or KDHFCO_12040).
- 2-Hydroxyethyl-ThPP + 2-Oxobutyrate <=> TPP + 2-Aceto-2-hydroxybutanoate in the cytosol. (S)-2-Aceto-2-hydroxybutanoate pyruvate-lyase (carboxylating) (EC 2.2.1.6, 4.1.3.18), encoded by KDHFCO_06685 and (KDHFCO_06690 or KDHFCO_06850 or KDHFCO_12040).
- 2-Aceto-2-hydroxybutanoate <=> (R)-3-Hydroxy-3-methyl-2-oxopentanoate in the cytosol. (S)-2-Aceto-2-hydroxybutanoate:NADP+ oxidoreductase (isomerizing) (EC 1.1.1.86, 1.1.1.89), encoded by KDHFCO_06680.
- NADP + 2,3-Dihydroxy-3-methylvalerate <=> H+ + NADPH + (R)-3-Hydroxy-3-methyl-2-oxopentanoate in the cytosol. (R)-2,3-Dihydroxy-3-methylpentanoate:NADP+ oxidoreductase (isomerizing) (EC 1.1.1.86, 1.1.1.89), encoded by KDHFCO_06680.
- H+ + NADPH + 2-Aceto-2-hydroxybutanoate <=> NADP + 2,3-Dihydroxy-3-methylvalerate in the cytosol. ketol-acid reductoisomerase (2-Acetolactate) (EC 1.1.1.86, 1.1.1.89), encoded by KDHFCO_06680.
- 2,3-Dihydroxy-3-methylvalerate => H2O + 3MOP in the cytosol. (R)-2,3-Dihydroxy-3-methylpentanoate hydro-lyase (EC 4.2.1.9), encoded by KDHFCO_06695.
- 2,3-Dihydroxy-3-methylvalerate => H2O + (R)-2-Oxo-3-methylpentanoate in the cytosol. dihydroxy-acid dehydratase (2,3-dihydroxy-3-methylpentanoate) (EC 4.2.1.9), encoded by KDHFCO_06695.
- H+ + Pyruvate + 2-Oxobutyrate => CO2 + 2-Aceto-2-hydroxybutanoate in the cytosol. pyruvate:2-oxobutanoate acetaldehydetransferase (decarboxylating) (EC 2.2.1.6, 4.1.3.18), encoded by KDHFCO_06685 and (KDHFCO_06690 or KDHFCO_06850 or KDHFCO_12040).
- H+ + 2 Pyruvate => CO2 + (2S)-2-hydroxy-2-methyl-3-oxobutanoate in the cytosol. pyruvate:pyruvate acetaldehydetransferase (decarboxylating) (EC 2.2.1.6, 4.1.3.18), encoded by KDHFCO_06685 and (KDHFCO_06690 or KDHFCO_06850 or KDHFCO_12040).
- (2S)-2-hydroxy-2-methyl-3-oxobutanoate <=> 2-Oxo-3-hydroxyisovalerate in the cytosol. (S)-2-Acetolactate methylmutase (EC 1.1.1.86, 1.1.1.89), encoded by KDHFCO_06680.
- NADP + 2,3-Dihydroxy-isovalerate <=> H+ + NADPH + 2-Oxo-3-hydroxyisovalerate in the cytosol. (R)-2,3-Dihydroxy-3-methylbutanoate:NADP+ oxidoreductase (isomerizing) (EC 1.1.1.86, 1.1.1.89), encoded by KDHFCO_06680.
- H+ + ALCTT + NADPH => NADP + 2,3-Dihydroxy-isovalerate in the cytosol. 2,3-Dihydroxy-3-methylbutanoate:NADP+ oxidoreductase (isomerizing) (EC 1.1.1.86, 1.1.1.89), encoded by KDHFCO_06680.
- 2,3-Dihydroxy-isovalerate => H2O + 3-Methyl-2-oxobutanoate in the cytosol. 2,3-Dihydroxy-3-methylbutanoate hydro-lyase (EC 4.2.1.9), encoded by KDHFCO_06695.
- (2R)-2,3-dihydroxy-3-methylbutanoate => H2O + 3-Methyl-2-oxobutanoate in the cytosol. (R)-2,3-Dihydroxy-3-methylbutanoate hydro-lyase (EC 4.2.1.9), encoded by KDHFCO_06695.

Genes: KDHFCO_06685, KDHFCO_06690, KDHFCO_06850, KDHFCO_12040, KDHFCO_00395, KDHFCO_00400, KDHFCO_06155, KDHFCO_06695, KDHFCO_06680